streptorubin B biosynthesis in an organism or community that the file does not name
Subsystem of sf301 (PaulineGHG/aucomana), a genome-scale metabolic model of an organism or community that the file does not name. It holds 19 reactions and 6 genes.

- an acetoacetyl-[acp] + NADPH + H+ => a (3R)-3-hydroxybutanoyl-[acp] + NADP+ in the cytosol. acetoacetyl-[acyl-carrier protein] reductase, encoded by SF1097.
- a (3R)-3-hydroxybutanoyl-[acp] => H2O + a (2E)-but-2-enoyl-[acp] in the cytosol. (3R)-3-hydroxybutanoyl-[acyl-carrier-protein] hydratase, encoded by SF0954.
- a (2E)-but-2-enoyl-[acp] + NADH + H+ => a butanoyl-[acp] + NAD+ in the cytosol. crotonyl-[acp] reductase, encoded by SF1293.
- a butanoyl-[acp] + a malonyl-[acp] + H+ => a 3-oxohexanoyl-[acp] + CO2 + a soluble [acyl-carrier protein] in the cytosol. 3-oxo-hexanoyl-[acyl-carrier protein] synthase, encoded by (SF1095) or (SF1099) or (SF2399).
- a 3-oxohexanoyl-[acp] + NADPH + H+ => a (3R)-3-hydroxyhexanoyl-[acp] + NADP+ in the cytosol. 3-hydroxyhexanoyl-[acyl-carrier protein] reductase, encoded by SF1097.
- a (3R)-3-hydroxyhexanoyl-[acp] => a (2E)-hex-2-enoyl-[acp] + H2O in the cytosol. (3R)-3-Hydroxybutanoyl-[acyl-carrier-protein] hydro-lyase, encoded by SF0954.
- a (2E)-hex-2-enoyl-[acp] + NADH + H+ => a hexanoyl-[acp] + NAD+ in the cytosol. trans hex-2-enoyl-[acp]-reductase, encoded by SF1293.
- a hexanoyl-[acp] + a malonyl-[acp] + H+ => a 3-oxooctanoyl-[acp] + CO2 + a soluble [acyl-carrier protein] in the cytosol. 3-oxo-octanoyl-[acyl-carrier protein] synthase, encoded by (SF1095) or (SF1099) or (SF2399).
- a 3-oxooctanoyl-[acp] + H+ + NADPH => NADP+ + a (3R)-3-hydroxyoctanoyl-[acp] in the cytosol. 3-oxo-octanoyl-[acyl-carrier protein] reductase, encoded by SF1097.
- a (3R)-3-hydroxyoctanoyl-[acp] => a (2E)-oct-2-enoyl-[acp] + H2O in the cytosol. (3R)-3-hydroxyoctanoyl-[acyl-carrier protein] hydro-lyase (oct-2-enoyl-[acyl-carrier protein]-forming), encoded by SF0954.
- a (2E)-oct-2-enoyl-[acp] + NADH + H+ => an octanoyl-[acp] + NAD+ in the cytosol. trans oct-2-enoyl-[acp] reductase, encoded by SF1293.
- an octanoyl-[acp] + a malonyl-[acp] + H+ => a 3-oxodecanoyl-[acp] + CO2 + a soluble [acyl-carrier protein] in the cytosol. 3-oxo-decanoyl-[acyl-carrier protein] synthase, encoded by (SF1095) or (SF1099) or (SF2399).
- a 3-oxodecanoyl-[acp] + NADPH + H+ => a (3R)-3-hydroxydecanoyl-[acp] + NADP+ in the cytosol. 3-oxo-decanoyl-[acyl-carrier protein] reductase, encoded by SF1097.
- a (3R)-3-hydroxydecanoyl-[acp] => a (2E)-dec-2-enoyl-[acp] + H2O in the cytosol. (3R)-3-hydroxydecanoyl-[acyl-carrier protein] hydro-lyase, encoded by SF0954.
- a (2E)-dec-2-enoyl-[acp] + NADH + H+ => a decanoyl-[acyl-carrier protein] + NAD+ in the cytosol. trans-Δ2-decenoyl-[acp]-reductase, encoded by SF1293.
- a decanoyl-[acyl-carrier protein] + a malonyl-[acp] + H+ => a 3-oxododecanoyl-[acp] + CO2 + a soluble [acyl-carrier protein] in the cytosol. 3-oxo-dodecanoyl-[acyl-carrier protein] synthase, encoded by (SF1095) or (SF1099) or (SF2399).
- a 3-oxododecanoyl-[acp] + NADPH + H+ => a (3R)-3-hydroxydodecanoyl-[acp] + NADP+ in the cytosol. 3-oxo-dodecanoyl-[acyl-carrier protein] reductase, encoded by SF1097.
- a (3R)-3-hydroxydodecanoyl-[acp] => a (2E)-dodec-2-enoyl-[acp] + H2O in the cytosol. (3R)-3-Hydroxybutanoyl-[acyl-carrier-protein] hydro-lyase, encoded by SF0954.
- a (2E)-dodec-2-enoyl-[acp] + NADH + H+ => a dodecanoyl-[acp] + NAD+ in the cytosol. trans dodec-2-enoyl-[acp] reductase, encoded by SF1293.